rFASTCORMICS_Mouse_brain (BaloniLab/iMiceBrain): Methionine and cysteine metabolism
Organism: Mus musculus
30 reactions and 29 genes.

1. 2-Aminoacrylate sulfotransferase (2AMACSULT)
   2-Aminoacrylic Acid + NADPH + 3'-Phosphoadenylyl Sulfate → L-Cysteic Acid + NADP+ + Adenosine 3,5-Bismonophosphate  (cytoplasm)
   Genes: Sult1a1
   MetaNetX MNXR94779

2. L-Cysteate:2-oxoglutarate aminotransferase (LCYSTAT), EC 2.6.1.1
   L-Cysteic Acid + 2-Oxoglutarate ⇌ L-Glutamate + 3-Sulfonatopyruvate  (cytoplasm)
   Genes: Got1
   KEGG R02433; MetaNetX MNXR95161

3. L-sulfolactate dehydrogenase (NAD+) (SLDx), EC 1.1.1.310
   NAD+ + (S)-3-Sulfonatolactate ⇌ H+ + NADH + 3-Sulfonatopyruvate  (cytoplasm)
   Genes: Mdh1 or Mdh1b
   Rhea 28194, 28195; KEGG R05693; MetaNetX MNXR104442

4. Cysteine transaminase (CYSTA), EC 2.6.1.1, 2.6.1.3
   2-Oxoglutarate + L-Cysteine ⇌ L-Glutamate + 3-Mercaptopyruvate  (cytoplasm)
   Genes: Got1
   Rhea 17441, 17442; KEGG R00895, R00896; MetaNetX MNXR96990

5. 2-keto-4-methylthiobutyrate transamination (UNK3), EC 2.6.1.5, 2.6.1.57
   L-Glutamate + 2-Keto-4-Methylthiobutyrate ⇌ 2-Oxoglutarate + L-Methionine  (cytoplasm)
   Rhea 25796, 25797; KEGG R07396; MetaNetX MNXR95923

6. 3-sulfino-alanine transaminase (irreversible) (3SALATAi), EC 2.6.1.1
   H+ + 2-Oxoglutarate + 3-Sulfino-L-Alanine → L-Glutamate + 3-Sulfinopyruvate  (cytoplasm)
   Genes: Got1
   MetaNetX MNXR94980

7. 3-sulfinopyruvate hydrolase (spotaneous reaction) (3SPYRSP), EC 3.13.1
   H2O + 3-Sulfinopyruvate → H+ + Pyruvate + Sulfite  (cytoplasm)
   MetaNetX MNXR94981

8. L-Cysteine L-homocysteine-lyase (deaminating) Cysteine metabolism EC:4.4.1.1 (r0193)
   H2O + L-Cysteine ⇌ Ammonium + H+ + Pyruvate + Hydrosulfide  (cytoplasm)
   Genes: Cth
   MetaNetX MNXR105313

9. L-Serine hydro-lyase (adding homocysteine) Glycine, serine and threonine metabolism EC:4.2.1.22 (r0210)
   H+ + L-Serine + Hydrosulfide → H2O + L-Cysteine  (cytoplasm)
   Genes: Cbs
   MetaNetX MNXR105314

10. 3-mercaptolactate:cysteine reductase (MCLACCYSR)
   NAD+ + L-Cysteine + 3-Mercaptolactate → H+ + NADH + 3-Mercaptolactate-Cysteine Disulfide  (cytoplasm)
   MetaNetX MNXR101418

11. NADPH:CoA-glutathione oxidoreductase EC:1.8.1.9 (r0027), EC 1.8.1.10
   NADP+ + 2 L-Cysteine ⇌ H+ + NADPH + L-Cystine  (cytoplasm)
   Genes: Txnrd2 or Txnrd1
   MetaNetX MNXR105303

12. Sulfite oxidase (SULFOX), EC 1.8.2.1
   H2O [cytoplasm] + Sulfite [cytoplasm] + 2 Ferricytochrome C [mitochondrion] → 2 H+ [cytoplasm] + Sulfate [cytoplasm] + 2 Ferrocytochrome C [mitochondrion]
   Genes: Suox
   MetaNetX MNXR138844

13. 3-Mercaptopyruvate:cyanide sulfurtransferase Cysteine metabolism EC:2.8.1.2 (r0595)
   H+ + Sulfite + 3-Mercaptopyruvate → Pyruvate + Thiosulfate  (cytoplasm)
   Genes: Mpst or Tst
   MetaNetX MNXR105354

14. 3-Mercaptopyruvate:Cyanide Sulfurtransferase (HMR_6515)
   Sulfite + 3-Mercaptopyruvate → Pyruvate + Thiosulfate  (cytoplasm)
   Genes: Mpst or Tst

15. Methionine adenosyltransferase (METAT), EC 2.5.1.6
   H2O + ATP + L-Methionine → Orthophosphate + S-Adenosyl-L-Methionine + Diphosphate  (cytoplasm)
   Genes: Mat1a or (Mat2b and Mat2a)
   Rhea 21080, 21081; KEGG R00177; MetaNetX MNXR101407

16. Histamine N-Methyltransferase (HMR_3915)
   S-Adenosyl-L-Methionine + 5,6,7,8-Tetrahydrofolate → S-Adenosyl-L-Homocysteine + 5-Methyltetrahydrofolate  (cytoplasm)
   Genes: Hnmt

17. Methionine synthase (METS), EC 2.1.1.13
   5-Methyltetrahydrofolate + L-Homocysteine → H+ + L-Methionine + 5,6,7,8-Tetrahydrofolate  (cytoplasm)
   Genes: Mtr
   Rhea 11172, 11173; KEGG R00946; MetaNetX MNXR101481

18. N-Acyl-Aliphatic-L-Amino Acid Amidohydrolase (RE2640C), EC 3.5.1.14
   H2O + N-Acetylmethionine ⇌ Acetate + L-Methionine  (cytoplasm)
   Genes: Acy1
   MetaNetX MNXR103709

19. Adenosylhomocysteinase (AHCi), EC 3.3.1.1
   H2O + S-Adenosyl-L-Homocysteine ⇌ Adenosine + L-Homocysteine  (cytoplasm)
   Genes: Ahcy or Ahcyl1
   Rhea 21708, 21709; KEGG R00192; MetaNetX MNXR95492

20. Cystathionine beta synthase (CYSTS), EC 4.2.1.22
   L-Serine + L-Homocysteine → H2O + L-Cystathionine  (cytoplasm)
   Genes: Cbs
   Rhea 10112, 10113; KEGG R01290; MetaNetX MNXR97019

21. Cystathionine g lyase (CYSTGL), EC 4.4.1.1
   H2O + L-Cystathionine → Ammonium + 2-Oxobutanoate + L-Cysteine  (cytoplasm)
   Genes: Cth
   Rhea 14005, 14006; KEGG R01001; MetaNetX MNXR97012

22. S-Adenosyl-L-Methionine:Sarcosine N-Methyltransferase (HMR_4701)
   H+ + S-Adenosyl-L-Homocysteine + N,N-Dimethylglycine → S-Adenosyl-L-Methionine + Sarcosine  (cytoplasm)
   Genes: Sardh or Dmgdh

23. 3-Mercaptolactate:NAD+ oxidoreductase irreversible (MCLORi), EC 1.1.1.27
   H+ + NADH + 3-Mercaptopyruvate ⇌ NAD+ + 3-Mercaptolactate  (cytoplasm)
   Genes: Ldhal6b or (Ldhb and Ldha) or Uevld or Ldhc or Ldhb or Ldha
   MetaNetX MNXR101419

24. 3-mercaptopyruvate sulfurtransferase (MCPST), EC 2.8.1.2
   Hydrogen Cyanide + 3-Mercaptopyruvate → H+ + Pyruvate + Thiocyanate  (cytoplasm)
   Genes: Mpst
   Rhea 21740, 21741; KEGG R03106; MetaNetX MNXR138585

25. 3-sulfino-alanine transaminase (irreversible), mitochondrial (3SALATAim), EC 2.6.1.1
   H+ + 2-Oxoglutarate + 3-Sulfino-L-Alanine → L-Glutamate + 3-Sulfinopyruvate  (mitochondrion)
   Genes: Got2
   MetaNetX MNXR94980

26. 3-sulfinopyruvate hydrolase (spotaneous reaction), mitochondrial (3SPYRSPm), EC 3.13.1
   H2O + 3-Sulfinopyruvate → H+ + Pyruvate + Sulfite  (mitochondrion)
   MetaNetX MNXR94981

27. Sulfite:oxygen oxidoreductase Sulfur metabolism EC:1.8.3.1 (r0142)
   Oxygen + H2O + Sulfite → Hydrogen Peroxide + Sulfate  (mitochondrion)
   Genes: Suox
   Rhea 24600, 24601; KEGG R00533; MetaNetX MNXR104649

28. L-sulfolactate transport (cytosol to extracellular) (SLDt)
   (S)-3-Sulfonatolactate [cytoplasm] → (S)-3-Sulfonatolactate [extracellular]
   MetaNetX MNXR104441

29. 5- (Methylthio)-2, 3-Dioxopentyl-Phosphate Phosphohydrolase (Isomerizing) (HMR_5387)
   H2O + 2,3-Diketo-5-Methylthio-1-Phosphopentane → Orthophosphate + 1,2-Dihydroxy-5-(Methylthio)Pent-1-En-3-One  (cytoplasm)
   Genes: Enoph1

30. 1, 2-Dihydroxy-5- (Methylthio)Pent-1-En-3-One:Oxygen Oxidoreductase (Formate-Forming) (HMR_5389)
   Oxygen + 1,2-Dihydroxy-5-(Methylthio)Pent-1-En-3-One → 2 H+ + Formate + 2-Keto-4-Methylthiobutyrate  (cytoplasm)
   Genes: Adi1

Genes: Sult1a1, Got1, Got2, Ldhal6b, Ldhb, Ldha, Uevld, Ldhc, Mpst, Mat1a, Mat2b, Mat2a, Mtr, Mdh1, Mdh1b, Suox, Txnrd2, Txnrd1, Cth, Cbs, Tst, Acy1, Ahcy, Ahcyl1, Hnmt, Sardh, Dmgdh, Enoph1, Adi1